# Phenylalanine, tyrosine and tryptophan biosynthesis - Acetobacter pasteurianus IFO 3283-03
KEGG pathway apf00400
Organism: Acetobacter pasteurianus IFO 3283-03 (Prokaryotes > Bacteria > Alphaproteobacteria > Acetobacter)
The steps and any description are KEGG's general ones. This genome's genes are matched to them by orthology.
Class: Metabolism > Amino acid metabolism

Shikimate pathway, phosphoenolpyruvate + erythrose-4P => chorismate (module M00022, complete in this genome):
1) Phosphoenolpyruvate + D-Erythrose 4-phosphate => 2-Dehydro-3-deoxy-D-arabino-heptonate 7-phosphate. Phosphoenolpyruvate + D-Erythrose 4-phosphate + H2O <=> 2-Dehydro-3-deoxy-D-arabino-heptonate 7-phosphate + Orthophosphate (R01826, EC 2.5.1.54). Catalysed by 3-deoxy-7-phosphoheptulonate synthase: APA03_19150.
2) 2-Dehydro-3-deoxy-D-arabino-heptonate 7-phosphate => 3-Dehydroquinate. 2-Dehydro-3-deoxy-D-arabino-heptonate 7-phosphate <=> 3-Dehydroquinate + Orthophosphate (R03083, EC 4.2.3.4). Catalysed by shikimate kinase / 3-dehydroquinate synthase: APA03_07870.
3) 3-Dehydroquinate <=> 3-Dehydroshikimate. 3-Dehydroquinate <=> 3-Dehydroshikimate + H2O (R03084, EC 4.2.1.10). Catalysed by 3-dehydroquinate dehydratase II: APA03_25190.
4) 3-Dehydroshikimate <=> Shikimate. Shikimate + NADP+ <=> 3-Dehydroshikimate + NADPH + H+ (R02413, EC 1.1.1.25). Catalysed by shikimate dehydrogenase: APA03_08690.
5) Shikimate => Shikimate 3-phosphate. ATP + Shikimate <=> ADP + Shikimate 3-phosphate (R02412, EC 2.7.1.71). Catalysed by shikimate kinase / 3-dehydroquinate synthase: APA03_07870.
6) Shikimate 3-phosphate <=> 5-O-(1-Carboxyvinyl)-3-phosphoshikimate. Phosphoenolpyruvate + Shikimate 3-phosphate <=> Orthophosphate + 5-O-(1-Carboxyvinyl)-3-phosphoshikimate (R03460, EC 2.5.1.19). Catalysed by 3-phosphoshikimate 1-carboxyvinyltransferase: APA03_00580.
7) 5-O-(1-Carboxyvinyl)-3-phosphoshikimate => Chorismate. 5-O-(1-Carboxyvinyl)-3-phosphoshikimate <=> Chorismate + Orthophosphate (R01714, EC 4.2.3.5). Catalysed by chorismate synthase: APA03_11530.

Tryptophan biosynthesis, chorismate => tryptophan (module M00023, complete in this genome):
1) Chorismate => Anthranilate. Chorismate + Ammonia <=> Anthranilate + Pyruvate + H2O (R00985, EC 4.1.3.27). Catalysed by anthranilate synthase component I: APA03_12230; anthranilate synthase component II: APA03_12220. Alternatively: Chorismate + L-Glutamine <=> Anthranilate + Pyruvate + L-Glutamate (R00986, EC 4.1.3.27). Catalysed by anthranilate synthase component I: APA03_12230; anthranilate synthase component II: APA03_12220.
2) Anthranilate <=> N-(5-Phospho-D-ribosyl)anthranilate. N-(5-Phospho-D-ribosyl)anthranilate + Diphosphate <=> Anthranilate + 5-Phospho-alpha-D-ribose 1-diphosphate (R01073, EC 2.4.2.18). Catalysed by anthranilate phosphoribosyltransferase: APA03_12210.
3) N-(5-Phospho-D-ribosyl)anthranilate <=> 1-(2-Carboxyphenylamino)-1-deoxy-D-ribulose 5-phosphate (R03509, EC 5.3.1.24). Catalysed by phosphoribosylanthranilate isomerase: APA03_21730.
4) 1-(2-Carboxyphenylamino)-1-deoxy-D-ribulose 5-phosphate <=> Indoleglycerol phosphate. 1-(2-Carboxyphenylamino)-1-deoxy-D-ribulose 5-phosphate <=> Indoleglycerol phosphate + CO2 + H2O (R03508, EC 4.1.1.48). Catalysed by indole-3-glycerol phosphate synthase: APA03_12200.
5) Indoleglycerol phosphate <=> L-Tryptophan. L-Serine + Indoleglycerol phosphate <=> L-Tryptophan + D-Glyceraldehyde 3-phosphate + H2O (R02722, EC 4.2.1.20). Catalysed by tryptophan synthase alpha chain: APA03_03120; tryptophan synthase beta chain: APA03_03110.

Phenylalanine biosynthesis, chorismate => phenylpyruvate => phenylalanine (module M00024, partly present):
1) Chorismate <=> Prephenate (R01715, EC 5.4.99.5). Catalysed by chorismate mutase: APA03_10690.
2) Prephenate => Phenylpyruvate. Prephenate <=> Phenylpyruvate + H2O + CO2 (R01373, EC 4.2.1.51). Catalysed by prephenate dehydratase: APA03_11870.
3) Phenylpyruvate <=> L-Phenylalanine. L-Phenylalanine + 2-Oxoglutarate <=> Phenylpyruvate + L-Glutamate (R00694, EC 2.6.1.1, 2.6.1.9). Catalysed by aspartate aminotransferase: APA03_19530, APA03_19540, APA03_20750; histidinol-phosphate aminotransferase: APA03_23090.

Further reactions:
  Prephenate <=> 3-(4-Hydroxyphenyl)pyruvate. Prephenate + NAD+ <=> 3-(4-Hydroxyphenyl)pyruvate + CO2 + NADH + H+ (R01728, EC 1.3.1.12). Catalysed by cyclohexadieny/prephenate dehydrogenase: APA03_02020.
  3-(4-Hydroxyphenyl)pyruvate <=> L-Tyrosine. L-Tyrosine + 2-Oxoglutarate <=> 3-(4-Hydroxyphenyl)pyruvate + L-Glutamate (R00734, EC 2.6.1.1, 2.6.1.9). Catalysed by aspartate aminotransferase: APA03_19530, APA03_19540, APA03_20750; histidinol-phosphate aminotransferase: APA03_23090.
  L-Arogenate => L-Tyrosine. L-Arogenate + NAD+ <=> L-Tyrosine + CO2 + NADH + H+ (R00732, EC 1.3.1.43). Catalysed by cyclohexadieny/prephenate dehydrogenase: APA03_02020.
  L-Arogenate => L-Phenylalanine. L-Arogenate <=> L-Phenylalanine + H2O + CO2 (R00691, EC 4.2.1.51). Catalysed by prephenate dehydratase: APA03_11870.
  Shikimate <=> 3-Dehydroshikimate. Shikimate + PQQ <=> 3-Dehydroshikimate + PQQH2 (R02415, EC 1.1.5.8). Catalysed by quinate dehydrogenase (quinone): APA03_21550.
  Indoleglycerol phosphate <=> Indole. Indoleglycerol phosphate <=> Indole + D-Glyceraldehyde 3-phosphate (R02340, EC 4.2.1.20). Catalysed by tryptophan synthase alpha chain: APA03_03120; tryptophan synthase beta chain: APA03_03110.
  Indole => L-Tryptophan. L-Serine + Indole <=> L-Tryptophan + H2O (R00674, EC 4.2.1.20). Catalysed by tryptophan synthase alpha chain: APA03_03120; tryptophan synthase beta chain: APA03_03110.
  Quinate <=> 3-Dehydroquinate. Quinate + PQQ <=> PQQH2 + 3-Dehydroquinate (R01873, EC 1.1.5.8). Catalysed by quinate dehydrogenase (quinone): APA03_21550.

Compounds on the reference map, across all species:
Phosphoenolpyruvate; L-Tryptophan; L-Phenylalanine; L-Tyrosine; Anthranilate; 5-Phospho-alpha-D-ribose 1-diphosphate; Phenylpyruvate; 3,4-Dihydroxybenzoate; Chorismate; Prephenate; D-Erythrose 4-phosphate; Quinate; D-Fructose 1,6-bisphosphate; L-Aspartate 4-semialdehyde; Indole; Shikimate; 3-Hydroxybenzoate; L-Arogenate; 3-Dehydroquinate; D-Fructose 1-phosphate; 3-(4-Hydroxyphenyl)pyruvate; 5-O-(1-Carboxyvinyl)-3-phosphoshikimate; 1-(2-Carboxyphenylamino)-1-deoxy-D-ribulose 5-phosphate; 3-Dehydroshikimate; Shikimate 3-phosphate; Indoleglycerol phosphate; N-(5-Phospho-D-ribosyl)anthranilate; 2-Dehydro-3-deoxy-D-arabino-heptonate 7-phosphate; 6-Deoxy-5-ketofructose 1-phosphate; 2-Amino-3,7-dideoxy-D-threo-hept-6-ulosonic acid; L-Homophenylalanine; 2-Oxo-4-phenylbutyric acid; 2-Benzylmalic acid; 3-Benzylmalic acid; (4R,5R)-4,5-Dihydroxycyclohexa-1(6),2-diene-1-carboxylate

Modules complete in this genome:
  Shikimate pathway, phosphoenolpyruvate + erythrose-4P => chorismate (M00022)
  Tryptophan biosynthesis, chorismate => tryptophan (M00023)

Related pathways:
  Glycolysis / Gluconeogenesis; Pentose phosphate pathway; Ubiquinone and other terpenoid-quinone biosynthesis; Tyrosine metabolism; Phenylalanine metabolism; Tryptophan metabolism; Carbon fixation by Calvin cycle; Folate biosynthesis
